Glycerophospholipid metabolism in Ralstonia pickettii 12J (part 1 of 2)
Subsystem of EMBL GEMs Ralstonia pickettii 12J, a genome-scale metabolic model of Ralstonia pickettii 12J. It holds 191 reactions and 26 genes.
The model file names no subsystems; reactions are grouped by the subsystem or pathway that their identifiers have in BiGG, VMH, KEGG or MetaCyc, so a group may be only a fragment of its pathway.

1. Acyl-(acyl carrier protein):phosphate acyltransferase (C12:0) (ACPPAT120)
   Dodecanoyl-ACP (n-C12:0ACP) + H+ + Phosphate => Acyl carrier protein + Dodecanoly-phosphate (n-C12:0)  (cytosol)
   Genes: WP_004635657.1 or (acpP [WP_004635650_1] and WP_004635657.1)

2. Acyl-phosphate:glycerol-3-phosphate acyltransferase (C12:0) (APG3PAT120)
   Dodecanoly-phosphate (n-C12:0) + Glycerol 3-phosphate => 1-dodecanoyl-sn-glycerol 3-phosphate + H+ + Phosphate  (cytosol)
   Genes: WP_004631773.1

3. 1-tetradecanoyl-sn-glycerol 3-phosphate O-acyltransferase (n-C12:0) (AGPAT120), EC 2.3.1.51
   1-dodecanoyl-sn-glycerol 3-phosphate + Dodecanoyl-ACP (n-C12:0ACP) => Acyl carrier protein + 1,2-didodecanoyl-sn-glycerol 3-phosphate  (cytosol)
   Genes: WP_012435026.1

4. CDP-diacylglycerol synthetase (n-C12:0) (DASYN120), EC 2.7.7.41
   CTP + H+ + 1,2-didodecanoyl-sn-glycerol 3-phosphate => CDP-1,2-didodecanoylglycerol + Diphosphate  (cytosol)
   Genes: WP_004626677.1

5. Phosphatidylglycerol synthase (n-C12:0) (PGSA120), EC 2.7.8.5
   CDP-1,2-didodecanoylglycerol + Glycerol 3-phosphate => CMP + H+ + Phosphatidylglycerophosphate (didodecanoyl, n-C12:0)  (cytosol)
   Genes: WP_004635606.1

6. Phosphatidylglycerol phosphate phosphatase (n-C14:0) (PGPP120), EC 3.1.3.27
   H2O + Phosphatidylglycerophosphate (didodecanoyl, n-C12:0) => Phosphatidylglycerol (didodecanoyl, n-C12:0) + Phosphate  (cytosol)
   Genes: WP_009241695.1 or WP_012436423.1

7. Phosphatidylserine syntase (n-C12:0) (PSSA120), EC 2.7.8.8
   CDP-1,2-didodecanoylglycerol + L-Serine => CMP + H+ + Phosphatidylserine (didodecanoyl, n-C12:0)  (cytosol)
   Genes: WP_004630829.1

8. Phosphatidylserine decarboxylase (n-C12:0) (PSD120), EC 4.1.1.65
   H+ + Phosphatidylserine (didodecanoyl, n-C12:0) => CO2 + Phosphatidylethanolamine (didodecanoyl, n-C12:0)  (cytosol)
   Genes: WP_004630830.1

9. Phosphatidate phosphatase (n-C12:0) (PAPA120)
   H2O + 1,2-didodecanoyl-sn-glycerol 3-phosphate => 1,2-Diacyl-sn-glycerol (didodecanoyl, n-C12:0) + Phosphate  (cytosol)
   Genes: WP_009241695.1

10. Diacylglycerol kinase (n-C12:0) (DAGK120)
   1,2-Diacyl-sn-glycerol (didodecanoyl, n-C12:0) + ATP => ADP + H+ + 1,2-didodecanoyl-sn-glycerol 3-phosphate  (cytosol)
   Genes: WP_004630853.1

11. Acylphosphatase (C12:0) (APH120)
   Dodecanoly-phosphate (n-C12:0) + H2O => Dodecanoate (n-C12:0) + 2 H+ + Phosphate  (cytosol)
   Genes: WP_009239507.1

12. 2-acyl-glycerophospho-ethanolamine acyltransferase (n-C12:0) (2AGPEAT120)
   2-Acyl-sn-glycero-3-phosphoethanolamine (n-C12:0) + ATP + Dodecanoate (n-C12:0) => AMP + Phosphatidylethanolamine (didodecanoyl, n-C12:0) + Diphosphate  (cytosol)
   Genes: WP_012435927.1

13. 2-acyl-glycerophospho-glycerol acyltransferase (n-C12:0) (2AGPGAT120)
   2-Acyl-sn-glycero-3-phosphoglycerol (n-C12:0) + ATP + Dodecanoate (n-C12:0) => AMP + Phosphatidylglycerol (didodecanoyl, n-C12:0) + Diphosphate  (cytosol)
   Genes: WP_012435927.1

14. Acyl-(acyl carrier protein):phosphate acyltransferase (C14:0) (ACPPAT140)
   H+ + Myristoyl-ACP (n-C14:0ACP) + Phosphate => Acyl carrier protein + Tetradecanoyl-phosphate (n-C14:0)  (cytosol)
   Genes: WP_004635657.1 or (acpP [WP_004635650_1] and WP_004635657.1)

15. Acyl-phosphate:glycerol-3-phosphate acyltransferase (C14:0) (APG3PAT140)
   Glycerol 3-phosphate + Tetradecanoyl-phosphate (n-C14:0) => 1-tetradecanoyl-sn-glycerol 3-phosphate + H+ + Phosphate  (cytosol)
   Genes: WP_004631773.1

16. 1-tetradecanoyl-sn-glycerol 3-phosphate O-acyltransferase (n-C14:0) (AGPAT140), EC 2.3.1.51
   1-tetradecanoyl-sn-glycerol 3-phosphate + Myristoyl-ACP (n-C14:0ACP) => Acyl carrier protein + 1,2-ditetradecanoyl-sn-glycerol 3-phosphate  (cytosol)
   Genes: WP_012435026.1

17. CDP-diacylglycerol synthetase (n-C14:0) (DASYN140), EC 2.7.7.41
   CTP + H+ + 1,2-ditetradecanoyl-sn-glycerol 3-phosphate => CDP-1,2-ditetradecanoylglycerol + Diphosphate  (cytosol)
   Genes: WP_004626677.1

18. Phosphatidylglycerol synthase (n-C14:0) (PGSA140)
   CDP-1,2-ditetradecanoylglycerol + Glycerol 3-phosphate => CMP + H+ + Phosphatidylglycerophosphate (ditetradecanoyl, n-C14:0)  (cytosol)
   Genes: WP_004635606.1

19. Phosphatidylglycerol phosphate phosphatase (n-C14:0) (PGPP140)
   H2O + Phosphatidylglycerophosphate (ditetradecanoyl, n-C14:0) => Phosphatidylglycerol (ditetradecanoyl, n-C14:0) + Phosphate  (cytosol)
   Genes: WP_009241695.1 or WP_012436423.1

20. Phosphatidylserine syntase (n-C14:0) (PSSA140)
   CDP-1,2-ditetradecanoylglycerol + L-Serine => CMP + H+ + Phosphatidylserine (ditetradecanoyl, n-C14:0)  (cytosol)

21. Phosphatidylserine decarboxylase (n-C14:0) (PSD140)
   H+ + Phosphatidylserine (ditetradecanoyl, n-C14:0) => CO2 + Phosphatidylethanolamine (ditetradecanoyl, n-C14:0)  (cytosol)
   Genes: WP_004630830.1

22. Phosphatidate phosphatase (n-C14:0) (PAPA140)
   H2O + 1,2-ditetradecanoyl-sn-glycerol 3-phosphate => 1,2-Diacyl-sn-glycerol (ditetradecanoyl, n-C14:0) + Phosphate  (cytosol)
   Genes: WP_009241695.1

23. Diacylglycerol kinase (n-C14:0) (DAGK140)
   1,2-Diacyl-sn-glycerol (ditetradecanoyl, n-C14:0) + ATP => ADP + H+ + 1,2-ditetradecanoyl-sn-glycerol 3-phosphate  (cytosol)
   Genes: WP_004630853.1

24. Acylphosphatase (C14:0) (APH140)
   H2O + Tetradecanoyl-phosphate (n-C14:0) => 2 H+ + Phosphate + Tetradecanoate (n-C14:0)  (cytosol)
   Genes: WP_009239507.1

25. 2-acyl-glycerophospho-ethanolamine acyltransferase (n-C14:0) (2AGPEAT140)
   2-Acyl-sn-glycero-3-phosphoethanolamine (n-C14:0) + ATP + Tetradecanoate (n-C14:0) => AMP + Phosphatidylethanolamine (ditetradecanoyl, n-C14:0) + Diphosphate  (cytosol)
   Genes: WP_012435927.1

26. 2-acyl-glycerophospho-glycerol acyltransferase (n-C14:0) (2AGPGAT140)
   2-Acyl-sn-glycero-3-phosphoglycerol (n-C14:0) + ATP + Tetradecanoate (n-C14:0) => AMP + Phosphatidylglycerol (ditetradecanoyl, n-C14:0) + Diphosphate  (cytosol)
   Genes: WP_012435927.1

27. Acyl-(acyl carrier protein):phosphate acyltransferase (C14:1) (ACPPAT141)
   H+ + Phosphate + Cis-tetradec-7-enoyl-[acyl-carrier protein] (n-C14:1) => Acyl carrier protein + Tetradecanoyl-phosphate (n-C14:1)  (cytosol)
   Genes: WP_004635657.1 or (acpP [WP_004635650_1] and WP_004635657.1)

28. Acyl-phosphate:glycerol-3-phosphate acyltransferase (C14:1) (APG3PAT141)
   Glycerol 3-phosphate + Tetradecanoyl-phosphate (n-C14:1) => 1-tetradec-7-enoyl-sn-glycerol 3-phosphate + H+ + Phosphate  (cytosol)
   Genes: WP_004631773.1

29. 1-tetradec-7-enoyl-sn-glycerol 3-phosphate O-acyltransferase (n-C14:1) (AGPAT141), EC 2.3.1.51
   1-tetradec-7-enoyl-sn-glycerol 3-phosphate + Cis-tetradec-7-enoyl-[acyl-carrier protein] (n-C14:1) => Acyl carrier protein + 1,2-ditetradec-7-enoyl-sn-glycerol 3-phosphate  (cytosol)
   Genes: WP_012435026.1

30. CDP-diacylglycerol synthetase (n-C14:1) (DASYN141), EC 2.7.7.41
   CTP + H+ + 1,2-ditetradec-7-enoyl-sn-glycerol 3-phosphate => CDP-1,2-ditetradec-7-enoylglycerol + Diphosphate  (cytosol)
   Genes: WP_004626677.1

31. Phosphatidylglycerol synthase (n-C14:1) (PGSA141)
   CDP-1,2-ditetradec-7-enoylglycerol + Glycerol 3-phosphate => CMP + H+ + Phosphatidylglycerophosphate (ditetradec-7-enoyl, n-C14:1)  (cytosol)
   Genes: WP_004635606.1

32. Phosphatidylglycerol phosphate phosphatase (n-C14:1) (PGPP141)
   H2O + Phosphatidylglycerophosphate (ditetradec-7-enoyl, n-C14:1) => Phosphatidylglycerol (ditetradec-7-enoyl, n-C14:1) + Phosphate  (cytosol)
   Genes: WP_009241695.1 or WP_012436423.1

33. Phosphatidylserine syntase (n-C14:1) (PSSA141)
   CDP-1,2-ditetradec-7-enoylglycerol + L-Serine => CMP + H+ + Phosphatidylserine (ditetradec-7-enoyl, n-C14:1)  (cytosol)

34. Phosphatidylserine decarboxylase (n-C14:1) (PSD141)
   H+ + Phosphatidylserine (ditetradec-7-enoyl, n-C14:1) => CO2 + Phosphatidylethanolamine (ditetradec-7-enoyl, n-C14:1)  (cytosol)
   Genes: WP_004630830.1

35. Phosphatidate phosphatase (n-C14:1) (PAPA141)
   H2O + 1,2-ditetradec-7-enoyl-sn-glycerol 3-phosphate => 1,2-Diacyl-sn-glycerol (ditetradec-7-enoyl, n-C14:1) + Phosphate  (cytosol)
   Genes: WP_009241695.1

36. Diacylglycerol kinase (n-C14:1) (DAGK141)
   1,2-Diacyl-sn-glycerol (ditetradec-7-enoyl, n-C14:1) + ATP => ADP + H+ + 1,2-ditetradec-7-enoyl-sn-glycerol 3-phosphate  (cytosol)
   Genes: WP_004630853.1

37. Acylphosphatase (C14:1) (APH141)
   H2O + Tetradecanoyl-phosphate (n-C14:1) => 2 H+ + Phosphate + Tetradecenoate (n-C14:1)  (cytosol)
   Genes: WP_009239507.1

38. 2-acyl-glycerophospho-ethanolamine acyltransferase (n-C14:1) (2AGPEAT141)
   2-Acyl-sn-glycero-3-phosphoethanolamine (n-C14:1) + ATP + Tetradecenoate (n-C14:1) => AMP + Phosphatidylethanolamine (ditetradec-7-enoyl, n-C14:1) + Diphosphate  (cytosol)
   Genes: WP_012435927.1

39. 2-acyl-glycerophospho-glycerol acyltransferase (n-C14:1) (2AGPGAT141)
   2-Acyl-sn-glycero-3-phosphoglycerol (n-C14:1) + ATP + Tetradecenoate (n-C14:1) => AMP + Phosphatidylglycerol (ditetradec-7-enoyl, n-C14:1) + Diphosphate  (cytosol)
   Genes: WP_012435927.1

40. Acyl-(acyl carrier protein):phosphate acyltransferase (C16:0) (ACPPAT160)
   H+ + Palmitoyl-ACP (n-C16:0ACP) + Phosphate => Acyl carrier protein + Hexadecanoyl-phosphate (n-C16:0)  (cytosol)
   Genes: WP_004635657.1 or (acpP [WP_004635650_1] and WP_004635657.1)

41. Acyl-phosphate:glycerol-3-phosphate acyltransferase (C16:0) (APG3PAT160)
   Glycerol 3-phosphate + Hexadecanoyl-phosphate (n-C16:0) => 1-hexadecanoyl-sn-glycerol 3-phosphate + H+ + Phosphate  (cytosol)
   Genes: WP_004631773.1

42. 1-hexadecanoyl-sn-glycerol 3-phosphate O-acyltransferase (n-C16:0) (AGPAT160), EC 2.3.1.51
   1-hexadecanoyl-sn-glycerol 3-phosphate + Palmitoyl-ACP (n-C16:0ACP) => Acyl carrier protein + 1,2-dihexadecanoyl-sn-glycerol 3-phosphate  (cytosol)
   Genes: WP_012430720.1 or WP_012435026.1

43. CDP-diacylglycerol synthetase (n-C16:0) (DASYN160), EC 2.7.7.41
   CTP + H+ + 1,2-dihexadecanoyl-sn-glycerol 3-phosphate => CDP-1,2-dihexadecanoylglycerol + Diphosphate  (cytosol)
   Genes: WP_004626677.1

44. CDPPT160
   CDP-1,2-dihexadecanoylglycerol + Myo-Inositol => CMP + H+ + Phosphatidyl 1D myo inositol  (cytosol)

45. Phosphatidylglycerol synthase (n-C16:0) (PGSA160), EC 2.7.8.5
   CDP-1,2-dihexadecanoylglycerol + Glycerol 3-phosphate => CMP + H+ + Phosphatidylglycerophosphate (dihexadecanoyl, n-C16:0)  (cytosol)
   Genes: WP_004635606.1

46. Phosphatidylglycerol phosphate phosphatase (n-C16:0) (PGPP160), EC 3.1.3.27
   H2O + Phosphatidylglycerophosphate (dihexadecanoyl, n-C16:0) => Phosphatidylglycerol (dihexadecanoyl, n-C16:0) + Phosphate  (cytosol)
   Genes: WP_009241695.1 or WP_012436423.1

47. Phosphatidylserine syntase (n-C16:0) (PSSA160), EC 2.7.8.8
   CDP-1,2-dihexadecanoylglycerol + L-Serine => CMP + H+ + Phosphatidylserine (dihexadecanoyl, n-C16:0)  (cytosol)
   Genes: WP_004630829.1

48. Phosphatidylserine decarboxylase (n-C16:0) (PSD160), EC 4.1.1.65
   H+ + Phosphatidylserine (dihexadecanoyl, n-C16:0) => CO2 + Phosphatidylethanolamine (dihexadecanoyl, n-C16:0)  (cytosol)
   Genes: WP_004630830.1

49. Phosphatidate phosphatase (n-C16:0) (PAPA160), EC 3.1.3.4
   H2O + 1,2-dihexadecanoyl-sn-glycerol 3-phosphate => 1,2-Diacyl-sn-glycerol (dihexadecanoyl, n-C16:0) + Phosphate  (cytosol)
   Genes: WP_009241695.1 or WP_012436447.1

50. Diacylglycerol kinase (n-C16:0) (DAGK160), EC 2.7.1.107
   1,2-Diacyl-sn-glycerol (dihexadecanoyl, n-C16:0) + ATP => ADP + H+ + 1,2-dihexadecanoyl-sn-glycerol 3-phosphate  (cytosol)
   Genes: WP_004630853.1

51. Acylphosphatase (C16:0) (APH160)
   H2O + Hexadecanoyl-phosphate (n-C16:0) => 2 H+ + Hexadecanoate (n-C16:0) + Phosphate  (cytosol)
   Genes: WP_009239507.1

52. 2-acyl-glycerophospho-ethanolamine acyltransferase (n-C16:0) (2AGPEAT160), EC 2.3.1.40
   2-Acyl-sn-glycero-3-phosphoethanolamine (n-C16:0) + ATP + Hexadecanoate (n-C16:0) => AMP + Phosphatidylethanolamine (dihexadecanoyl, n-C16:0) + Diphosphate  (cytosol)
   Genes: WP_012435927.1

53. 2-acyl-glycerophospho-glycerol acyltransferase (n-C16:0) (2AGPGAT160)
   2-Acyl-sn-glycero-3-phosphoglycerol (n-C16:0) + ATP + Hexadecanoate (n-C16:0) => AMP + Phosphatidylglycerol (dihexadecanoyl, n-C16:0) + Diphosphate  (cytosol)
   Genes: WP_012435927.1

54. Acyl-(acyl carrier protein):phosphate acyltransferase (C16:1) (ACPPAT161)
   H+ + Cis-hexadec-9-enoyl-[acyl-carrier protein] (n-C16:1) + Phosphate => Acyl carrier protein + Hexadecanoyl-phosphate (n-C16:1)  (cytosol)
   Genes: WP_004635657.1 or (acpP [WP_004635650_1] and WP_004635657.1)

55. Acyl-phosphate:glycerol-3-phosphate acyltransferase (C16:1) (APG3PAT161)
   Glycerol 3-phosphate + Hexadecanoyl-phosphate (n-C16:1) => 1-hexadec-9-enoyl-sn-glycerol 3-phosphate + H+ + Phosphate  (cytosol)
   Genes: WP_004631773.1

56. 1-hexadec-7-enoyl-sn-glycerol 3-phosphate O-acyltransferase (n-C16:1) (AGPAT161), EC 2.3.1.51
   1-hexadec-9-enoyl-sn-glycerol 3-phosphate + Cis-hexadec-9-enoyl-[acyl-carrier protein] (n-C16:1) => Acyl carrier protein + 1,2-dihexadec-9-enoyl-sn-glycerol 3-phosphate  (cytosol)
   Genes: WP_012435026.1

57. CDP-diacylglycerol synthetase (n-C16:1) (DASYN161), EC 2.7.7.41
   CTP + H+ + 1,2-dihexadec-9-enoyl-sn-glycerol 3-phosphate => CDP-1,2-dihexadec-9-enoylglycerol + Diphosphate  (cytosol)
   Genes: WP_004626677.1

58. Phosphatidylglycerol synthase (n-C16:1) (PGSA161), EC 2.7.8.5
   CDP-1,2-dihexadec-9-enoylglycerol + Glycerol 3-phosphate => CMP + H+ + Phosphatidylglycerophosphate (dihexadec-9-enoyl, n-C16:1)  (cytosol)
   Genes: WP_004635606.1

59. Phosphatidylglycerol phosphate phosphatase (n-C16:1) (PGPP161), EC 3.1.3.27
   H2O + Phosphatidylglycerophosphate (dihexadec-9-enoyl, n-C16:1) => Phosphatidylglycerol (dihexadec-9-enoyl, n-C16:1) + Phosphate  (cytosol)
   Genes: WP_009241695.1 or WP_012436423.1

60. Phosphatidylserine syntase (n-C16:1) (PSSA161), EC 2.7.8.8
   CDP-1,2-dihexadec-9-enoylglycerol + L-Serine => CMP + H+ + Phosphatidylserine (dihexadec-9-enoyl, n-C16:1)  (cytosol)
   Genes: WP_004630829.1

61. Phosphatidylserine decarboxylase (n-C16:1) (PSD161), EC 4.1.1.65
   H+ + Phosphatidylserine (dihexadec-9-enoyl, n-C16:1) => CO2 + Phosphatidylethanolamine (dihexadec-9enoyl, n-C16:1)  (cytosol)
   Genes: WP_004630830.1

62. Phosphatidate phosphatase (n-C16:1) (PAPA161)
   H2O + 1,2-dihexadec-9-enoyl-sn-glycerol 3-phosphate => 1,2-Diacyl-sn-glycerol (dihexadec-9-enoyl, n-C16:1) + Phosphate  (cytosol)
   Genes: WP_009241695.1

63. Diacylglycerol kinase (n-C16:1) (DAGK161)
   1,2-Diacyl-sn-glycerol (dihexadec-9-enoyl, n-C16:1) + ATP => ADP + H+ + 1,2-dihexadec-9-enoyl-sn-glycerol 3-phosphate  (cytosol)
   Genes: WP_004630853.1

64. Acylphosphatase (C16:1) (APH161)
   H2O + Hexadecanoyl-phosphate (n-C16:1) => 2 H+ + Hexadecenoate (n-C16:1) + Phosphate  (cytosol)
   Genes: WP_009239507.1

65. 2-acyl-glycerophospho-ethanolamine acyltransferase (n-C16:1) (2AGPEAT161)
   2-Acyl-sn-glycero-3-phosphoethanolamine (n-C16:1) + ATP + Hexadecenoate (n-C16:1) => AMP + Phosphatidylethanolamine (dihexadec-9enoyl, n-C16:1) + Diphosphate  (cytosol)
   Genes: WP_012435927.1

66. 2-acyl-glycerophospho-glycerol acyltransferase (n-C16:1) (2AGPGAT161)
   2-Acyl-sn-glycero-3-phosphoglycerol (n-C16:1) + ATP + Hexadecenoate (n-C16:1) => AMP + Phosphatidylglycerol (dihexadec-9-enoyl, n-C16:1) + Diphosphate  (cytosol)
   Genes: WP_012435927.1

67. Acyl-(acyl carrier protein):phosphate acyltransferase (C18:0) (ACPPAT180)
   H+ + Octadecanoyl-ACP (n-C18:0ACP) + Phosphate => Acyl carrier protein + Octadecanoyl-phosphate (n-C18:0)  (cytosol)
   Genes: WP_004635657.1 or (acpP [WP_004635650_1] and WP_004635657.1)

68. Acyl-phosphate:glycerol-3-phosphate acyltransferase (C18:0) (APG3PAT180)
   Glycerol 3-phosphate + Octadecanoyl-phosphate (n-C18:0) => 1-octadecanoyl-sn-glycerol 3-phosphate + H+ + Phosphate  (cytosol)
   Genes: WP_004631773.1

69. 1-octadecanoyl-sn-glycerol 3-phosphate O-acyltransferase (n-C18:0) (AGPAT180), EC 2.3.1.51
   1-octadecanoyl-sn-glycerol 3-phosphate + Octadecanoyl-ACP (n-C18:0ACP) => Acyl carrier protein + 1,2-dioctadecanoyl-sn-glycerol 3-phosphate  (cytosol)
   Genes: WP_012435026.1

70. CDP-diacylglycerol synthetase (n-C18:0) (DASYN180), EC 2.7.7.41
   CTP + H+ + 1,2-dioctadecanoyl-sn-glycerol 3-phosphate => CDP-1,2-dioctadecanoylglycerol + Diphosphate  (cytosol)
   Genes: WP_004626677.1

71. Phosphatidylglycerol synthase (n-C18:0) (PGSA180), EC 2.7.8.5
   CDP-1,2-dioctadecanoylglycerol + Glycerol 3-phosphate => CMP + H+ + Phosphatidylglycerophosphate (dioctadecanoyl, n-C18:0)  (cytosol)
   Genes: WP_004635606.1

72. Phosphatidylglycerol phosphate phosphatase (n-C18:0) (PGPP180), EC 3.1.3.27
   H2O + Phosphatidylglycerophosphate (dioctadecanoyl, n-C18:0) => Phosphatidylglycerol (dioctadecanoyl, n-C18:0) + Phosphate  (cytosol)
   Genes: WP_009241695.1 or WP_012436423.1

73. Phosphatidylserine syntase (n-C18:0) (PSSA180), EC 2.7.8.8
   CDP-1,2-dioctadecanoylglycerol + L-Serine => CMP + H+ + Phosphatidylserine (dioctadecanoyl, n-C18:0)  (cytosol)
   Genes: WP_004630829.1

74. Phosphatidylserine decarboxylase (n-C18:0) (PSD180), EC 4.1.1.65
   H+ + Phosphatidylserine (dioctadecanoyl, n-C18:0) => CO2 + Phosphatidylethanolamine (dioctadecanoyl, n-C18:0)  (cytosol)
   Genes: WP_004630830.1

75. Phosphatidate phosphatase (n-C18:0) (PAPA180)
   H2O + 1,2-dioctadecanoyl-sn-glycerol 3-phosphate => 1,2-Diacyl-sn-glycerol (dioctadecanoyl, n-C18:0) + Phosphate  (cytosol)
   Genes: WP_009241695.1

76. Diacylglycerol kinase (n-C18:0) (DAGK180)
   1,2-Diacyl-sn-glycerol (dioctadecanoyl, n-C18:0) + ATP => ADP + H+ + 1,2-dioctadecanoyl-sn-glycerol 3-phosphate  (cytosol)
   Genes: WP_004630853.1

77. Acylphosphatase (C18:0) (APH180)
   H2O + Octadecanoyl-phosphate (n-C18:0) => 2 H+ + Octadecanoate (n-C18:0) + Phosphate  (cytosol)
   Genes: WP_009239507.1

78. 2-acyl-glycerophospho-ethanolamine acyltransferase (n-C18:0) (2AGPEAT180), EC 2.3.1.40
   2-Acyl-sn-glycero-3-phosphoethanolamine (n-C18:0) + ATP + Octadecanoate (n-C18:0) => AMP + Phosphatidylethanolamine (dioctadecanoyl, n-C18:0) + Diphosphate  (cytosol)
   Genes: WP_012435927.1

79. 2-acyl-glycerophospho-glycerol acyltransferase (n-C18:0) (2AGPGAT180)
   2-Acyl-sn-glycero-3-phosphoglycerol (n-C18:0) + ATP + Octadecanoate (n-C18:0) => AMP + Phosphatidylglycerol (dioctadecanoyl, n-C18:0) + Diphosphate  (cytosol)
   Genes: WP_012435927.1

80. Acyl-(acyl carrier protein):phosphate acyltransferase (C18:1) (ACPPAT181)
   H+ + Cis-octadec-11-enoyl-[acyl-carrier protein] (n-C18:1) + Phosphate => Acyl carrier protein + Octadecanoyl-phosphate (n-C18:1)  (cytosol)
   Genes: WP_004635657.1 or (acpP [WP_004635650_1] and WP_004635657.1)

81. Acyl-phosphate:glycerol-3-phosphate acyltransferase (C18:1) (APG3PAT181)
   Glycerol 3-phosphate + Octadecanoyl-phosphate (n-C18:1) => 1-octadec-11-enoyl-sn-glycerol 3-phosphate + H+ + Phosphate  (cytosol)
   Genes: WP_004631773.1

82. 1-octadec-7-enoyl-sn-glycerol 3-phosphate O-acyltransferase (n-C18:1) (AGPAT181), EC 2.3.1.51
   1-octadec-11-enoyl-sn-glycerol 3-phosphate + Cis-octadec-11-enoyl-[acyl-carrier protein] (n-C18:1) => Acyl carrier protein + 1,2-dioctadec-11-enoyl-sn-glycerol 3-phosphate  (cytosol)
   Genes: WP_012435026.1

83. CDP-diacylglycerol synthetase (n-C18:1) (DASYN181), EC 2.7.7.41
   CTP + H+ + 1,2-dioctadec-11-enoyl-sn-glycerol 3-phosphate => CDP-1,2-dioctadec-11-enoylglycerol + Diphosphate  (cytosol)
   Genes: WP_004626677.1

84. Phosphatidylglycerol synthase (n-C18:1) (PGSA181), EC 2.7.8.5
   CDP-1,2-dioctadec-11-enoylglycerol + Glycerol 3-phosphate => CMP + H+ + Phosphatidylglycerophosphate (dioctadec-11-enoyl, n-C18:1)  (cytosol)
   Genes: WP_004635606.1

85. Phosphatidylglycerol phosphate phosphatase (n-C18:1) (PGPP181), EC 3.1.3.27
   H2O + Phosphatidylglycerophosphate (dioctadec-11-enoyl, n-C18:1) => Phosphatidylglycerol (dioctadec-11-enoyl, n-C18:1) + Phosphate  (cytosol)
   Genes: WP_009241695.1 or WP_012436423.1

86. Phosphatidylserine syntase (n-C18:1) (PSSA181), EC 2.7.8.8
   CDP-1,2-dioctadec-11-enoylglycerol + L-Serine => CMP + H+ + Phosphatidylserine (dioctadec-11-enoyl, n-C18:1)  (cytosol)
   Genes: WP_004630829.1

87. Phosphatidylserine decarboxylase (n-C18:1) (PSD181), EC 4.1.1.65
   H+ + Phosphatidylserine (dioctadec-11-enoyl, n-C18:1) => CO2 + Phosphatidylethanolamine (dioctadec-11-enoyl, n-C18:1)  (cytosol)
   Genes: WP_004630830.1

88. Phosphatidate phosphatase (n-C18:1) (PAPA181)
   H2O + 1,2-dioctadec-11-enoyl-sn-glycerol 3-phosphate => 1,2-Diacyl-sn-glycerol (dioctadec-11-enoyl, n-C18:1) + Phosphate  (cytosol)
   Genes: WP_009241695.1

89. Diacylglycerol kinase (n-C18:1) (DAGK181)
   1,2-Diacyl-sn-glycerol (dioctadec-11-enoyl, n-C18:1) + ATP => ADP + H+ + 1,2-dioctadec-11-enoyl-sn-glycerol 3-phosphate  (cytosol)
   Genes: WP_004630853.1

90. Acylphosphatase (C18:1) (APH181)
   H2O + Octadecanoyl-phosphate (n-C18:1) => 2 H+ + Octadecenoate (n-C18:1) + Phosphate  (cytosol)
   Genes: WP_009239507.1

91. 2-acyl-glycerophospho-ethanolamine acyltransferase (n-C18:1) (2AGPEAT181)
   2-Acyl-sn-glycero-3-phosphoethanolamine (n-C18:1) + ATP + Octadecenoate (n-C18:1) => AMP + Phosphatidylethanolamine (dioctadec-11-enoyl, n-C18:1) + Diphosphate  (cytosol)
   Genes: WP_012435927.1

92. 2-acyl-glycerophospho-glycerol acyltransferase (n-C18:1) (2AGPGAT181)
   2-Acyl-sn-glycero-3-phosphoglycerol (n-C18:1) + ATP + Octadecenoate (n-C18:1) => AMP + Phosphatidylglycerol (dioctadec-11-enoyl, n-C18:1) + Diphosphate  (cytosol)
   Genes: WP_012435927.1

93. Glycerophosphodiester phosphodiesterase (Glycerophosphocholine) (GPDDA1), EC 3.1.4.46
   Sn-Glycero-3-phosphocholine + H2O => Choline + Glycerol 3-phosphate + H+  (cytosol)
   Genes: WP_012435337.1 or WP_012435552.1

94. Glycerol-3-phosphate acyltransferase (C16:0) (G3PAT160), EC 2.3.1.15
   Glycerol 3-phosphate + Palmitoyl-ACP (n-C16:0ACP) => 1-hexadecanoyl-sn-glycerol 3-phosphate + Acyl carrier protein  (cytosol)
   Genes: WP_012435557.1

95. Glycerol-3-phosphate acyltransferase (C16:1) (G3PAT161), EC 2.3.1.15
   Glycerol 3-phosphate + Cis-hexadec-9-enoyl-[acyl-carrier protein] (n-C16:1) => 1-hexadec-9-enoyl-sn-glycerol 3-phosphate + Acyl carrier protein  (cytosol)
   Genes: WP_012435557.1

96. Glycerol-3-phosphate acyltransferase (C18:0) (G3PAT180), EC 2.3.1.15
   Glycerol 3-phosphate + Octadecanoyl-ACP (n-C18:0ACP) => 1-octadecanoyl-sn-glycerol 3-phosphate + Acyl carrier protein  (cytosol)
   Genes: WP_012435557.1

97. Glycerol-3-phosphate acyltransferase (C18:1) (G3PAT181), EC 2.3.1.15
   Glycerol 3-phosphate + Cis-octadec-11-enoyl-[acyl-carrier protein] (n-C18:1) => 1-octadec-11-enoyl-sn-glycerol 3-phosphate + Acyl carrier protein  (cytosol)
   Genes: WP_012435557.1

98. Glycerol-3-phosphate dehydrogenase (NAD) (G3PD1), EC 1.1.1.94
   Glycerol 3-phosphate + NAD+ <=> Dihydroxyacetone phosphate + H+ + NADH  (cytosol)
   Genes: WP_009277179.1

99. Glycerophosphodiester phosphodiesterase (Glycerophosphoserine) (GPDDA3), EC 3.1.4.46
   Glycerophosphoserine + H2O => Glycerol 3-phosphate + H+ + L-Serine  (cytosol)
   Genes: WP_012435337.1

100. Glycerophosphodiester phosphodiesterase (Glycerophosphoglycerol) (GPDDA4), EC 3.1.4.46
   Glycerophosphoglycerol + H2O => Glycerol + Glycerol 3-phosphate + H+  (cytosol)
   Genes: WP_012435337.1